SRR9275144.asm1 (Gibbons-Lab/2021_microbiome_course_data): Amino Acid Metabolism
Organism: an organism or community that the file does not name
35 reactions and 24 genes.
The model file names no subsystems; reactions are grouped by the subsystem or pathway that their identifiers have in BiGG, VMH, KEGG or MetaCyc, so a group may be only a fragment of its pathway.

reaction | equation | compartment | EC | gene rule | PMID
2ACLMM: 2-Acetolactate methylmutase | (S)-2-Acetolactate → 2-Oxo-3-hydroxyisovalerate | cytosol | - | k141_94_4 | -
KARA4: (R)-2,3-Dihydroxy-3-methylbutanoate:NADP+ oxidoreductase | (R)-2,3-Dihydroxy-3-methylbutanoate + NADP+ ⇌ 2-Oxo-3-hydroxyisovalerate + H+ + NADPH | cytosol | - | k141_94_4 | -
2MBALDH: 2 methylbutanal dehydrogenase acid forming | 2 methylbutyraldehyde + H2O + NAD+ ⇌ 2 methyl butanoic acid + 2 H+ + NADH | cytosol | - | - | -
ACLS_b: Acetolactate synthase | (S)-2-Acetolactate + Thiamine diphosphate ⇌ Hydroxy ethyl Thiamin diphosphate + Pyruvate | cytosol | 2.2.1.6 | k141_107_93 | -
ACSERHS: O3-Acetyl-L-serine acetate-lyase (adding hydrogen sulfide) | O-Acetyl-L-serine + Reduced thioredoxin + Thiosulfate → Acetate + L-Cysteine + Sulfite + Oxidized thioredoxin + H+ | cytosol | - | k141_57_40 | -
ASPTA4: Aspartate transaminase | 2-Oxoglutarate + L-Cysteine → L-Glutamate + Mercaptopyruvate | cytosol | - | k141_13_21 | -
ALAD_L: L-alanine dehydrogenase | L-Alanine + H2O + NAD+ → H+ + NADH + Ammonium + Pyruvate | cytosol | 1.4.1.1 | k141_98_35 | -
ASAD_1: Aspartate-semialdehyde dehydrogenase | 4-Phospho-L-aspartate + NADPH + H+ ⇌ L-Aspartate 4-semialdehyde + NADP+ + Phosphate | cytosol | - | k141_72_51 | -
CSPMDDH: Carboxyspermidine dehydrogenase | L-Aspartate 4-semialdehyde + H+ + NADPH + Putrescine → Carboxyspermidine + H2O + NADP+ | cytosol | 1.5.1.43 | k141_58_42 | -
CSPMDDC: Carboxynorspermidine decarboxylase | Carboxyspermidine + H+ → CO2 + Spermidine | cytosol | 4.1.1.96 | k141_86_31 | -
CBPS_1: Carbamoyl-phosphate synthase (glutamine-hydrolysing) | 2 ATP + L-Glutamine + H2O + Bicarbonate → 2 ADP + Carbamoyl phosphate + L-Glutamate + 2 H+ + Phosphate | cytosol | - | k141_50_16 and k141_50_17 | -
CYSGL: Cystathionine gamma-lyase | O-Acetyl-L-serine + L-Homocysteine → Acetate + L-Cystathionine + H+ | cytosol | - | k141_130_95 | -
HCITS: Homocitrate synthase | Acetyl-CoA + 2-Oxoglutarate + H2O + 2 H+ → CoA + 2 Hydroxybutane 1 2 4 tricarboxylate C7H7O7 | cytosol | - | k141_111_3 or k141_111_6 | -
IPMD_1: 3-isopropylmalate dehydrogenase | 3-Carboxy-2-hydroxy-4-methylpentanoate + NAD+ → (2S)-2-isopropyl-3-oxosuccinate + H+ + NADH | cytosol | - | k141_111_2 | -
IPMD2: (2S)-2-isopropyl-3-oxosuccinate decarboxylation (spontaneous) | (2S)-2-isopropyl-3-oxosuccinate + H+ → 4-Methyl-2-oxopentanoate + CO2 | cytosol | - | - | -
LASP2OA: L-Aspartate 2-oxoglutarate aminotransferase | L-Arogenate + Oxaloacetate ⇌ L-Aspartate + Prephenate + H+ | cytosol | - | k141_109_12 | -
ARGSS2: Argininosuccinate synthase, reversible | L-Aspartate + ATP + L-Citrulline → AMP + N(omega)-(L-Arginino)succinate + Diphosphate + H+ | cytosol | - | k141_118_34 | -
LDAPAT: LL-diaminopimelate aminotransferase | LL-2,6-Diaminoheptanedioate + 2-Oxoglutarate → L-Glutamate + H2O + H+ + 2,3,4,5-Tetrahydrodipicolinate | cytosol | 2.6.1.83 | k141_50_9 | -
LHISO: L-Histidinol NAD oxidoreductase | L-Histidinol + NAD+ → H+ + L-Histidinal + NADH | cytosol | - | k141_58_22 | -
LHIST: L-Histidinal NAD oxidoreductase | H2O + L-Histidinal + NAD+ → 2 H+ + L-Histidine + NADH | cytosol | - | k141_58_22 | -
PRATPP_1: Phosphoribosyl-ATP pyrophosphatase | H2O + 1-(5-Phosphoribosyl)-ATP → Diphosphate + 1-(5-Phosphoribosyl)-AMP + H+ | cytosol | - | k141_50_167 | -
PRO1y: Proline oxidase (L-proline, NADP) | NADP+ + L-Proline → 1-Pyrroline-5-carboxylate + 2 H+ + NADPH | cytosol | 1.5.1.2 | k141_129_31 | -
PTAILE: 2 oxobutanoyl coa phosphotransacetylation | 2-Methylbutanoyl-CoA + Phosphate → 2 methylbutanoyl p + CoA | cytosol | - | k141_93_61 | -
ACKILE: 2 methylbutanoyl p acyl kinase | 2 methylbutanoyl p + ADP → 2 methyl butanoic acid + ATP | cytosol | - | k141_93_62 | -
PTALEU: Isovaleryl coa phosphotransacetylation | Isovaleryl-CoA + Phosphate → CoA + Isovaleryl phosphate | cytosol | - | k141_93_61 | -
ACKLEU: Isovaleryl p acyl kinase | ADP + Isovaleryl phosphate → 3 methylbutanoic acid + ATP | cytosol | - | k141_93_62 | -
PTAVAL: Isobutyryl phosphotransacetylase | Isobutyryl-CoA + Phosphate → CoA + Isobutyryl phosphate | cytosol | - | k141_93_61 | -
ACKVAL: Isobutyryl p acyl kinase | ADP + Isobutyryl phosphate → 2 methylpropanoic acid + ATP | cytosol | - | k141_93_62 | -
2MPAt6: 2 methylpropanoic acid transport H symport | 2 methylpropanoic acid [cytosol] + H+ [cytosol] ⇌ 2 methylpropanoic acid [extracellular space] + H+ [extracellular space] | several | - | - | -
PTHRP: Phospho-threonine phosphatase | H2O + L-Threonine O-3-phosphate ⇌ Phosphate + L-Threonine | cytosol | - | - | -
PUTA3 | L-Glutamate 5-semialdehyde + H2O + NAD+ → L-Glutamate + 2 H+ + NADH | cytosol | 1.2.1.88, 1.5.1.12 | k141_129_31 | -
SHKK_1: Shikimate kinase | ATP + Shikimate → ADP + Shikimate 5-phosphate + H+ | cytosol | - | k141_47_65 | -
PSCVT_1: 3-phosphoshikimate 1-carboxyvinyltransferase | Phosphoenolpyruvate + Shikimate 5-phosphate ⇌ 5-O-(1-Carboxyvinyl)-3-phosphoshikimate + Phosphate | cytosol | - | - | -
CHORS_1: Chorismate synthase | 5-O-(1-Carboxyvinyl)-3-phosphoshikimate → Chorismate + Phosphate | cytosol | - | k141_107_74 | -
STPT1: Phosphoserine:homoserine phosphotransferase | L-Homoserine + O-Phospho-L-serine → O-Phospho-L-homoserine + L-Serine | cytosol | - | - | -